G_Biosynthesis of Steroids in an organism or community that the file does not name
Subsystem of H. lacustris v0.0.1 (asaldivar93/haematococcus_lacustris), a genome-scale metabolic model of an organism or community that the file does not name. It holds 4 reactions and 2 genes.

1. 24-Methylenelophenol synthesis (MENLPHNLS)
   4alpha-Methylfecosterol → 24-Methylenelophenol  (cytoplasm)

2. 24-Methylenelophenol oxidase (MENLPHNLO)
   H2O + 24-Methylenelophenol → Episterol + Methanol  (cytoplasm)

3. episterol oxidase (EPISTRLO)
   NAD+ + Episterol → H+ + NADH + 5-Dehydroepisterol  (cytoplasm)
   Genes: KAJ9534811.1

4. 5-Dehydroepisterol reductase (DEPISTRLR)
   H+ + NADH + 5-Dehydroepisterol → NAD+ + 24-Methylenecholesterol  (cytoplasm)
   Genes: KAJ9520411.1